One subsystem of 1540.0 (lanl/friendlyNets), a genome-scale metabolic model of Metaclostridioides mangenotii: 3 reactions.
The model file names no subsystems; reactions are grouped by the subsystem or pathway that their identifiers have in BiGG, VMH, KEGG or MetaCyc, so a group may be only a fragment of its pathway.

- DIHYDROLIPOYL-GCVH + NAD -> PROTEIN-LIPOYLLYSINE + NADH + H+ in the cytosol. RXN-8629 (EC 1.8.1.4), no gene assigned.
- Glycine + H+ + PROTEIN-LIPOYLLYSINE -> CO2 + AMINOMETHYLDIHYDROLIPOYL-GCVH in the cytosol. glycine:H-protein-lipoyllysine oxidoreductase (decarboxylating, acceptor-amino-methylating) (EC 1.4.4.2), no gene assigned.
- AMINOMETHYLDIHYDROLIPOYL-GCVH + Tetrahydrofolate -> NH3 + 5-10-Methylenetetrahydrofolate + DIHYDROLIPOYL-GCVH in the cytosol. [protein]-8-S-aminomethyldihydrolipoyllysine:tetrahydrofolate aminomethyltransferase (ammonia-forming) (EC 2.1.2.10), no gene assigned.

Subsystem: glycine biosynthesis II